Pathway: Protein export - Streptococcus mutans UA159 (serotype c)
KEGG pathway smu03060
Organism: Streptococcus mutans UA159 (serotype c) (Prokaryotes > Bacteria > Bacilli > Streptococcus)
Derived from the reference map by orthology, which does not show that the pathway is active here.
Class: Genetic Information Processing > Folding, sorting and degradation

## Genes
* secA (SMU_1838): preprotein translocase subunit SecA [K03070; EC 7.4.2.8]
* secE (SMU_1948): preprotein translocase subunit SecE [K03073]
* SMU_1609c: preprotein translocase subunit SecG [K03075]
* secY (SMU_2006): preprotein translocase subunit SecY [K03076]
* lepB (SMU_1188): putative signal peptidase [K03100; EC 3.4.21.89]
* lepC (SMU_1874): putative signal peptidase I [K03100; EC 3.4.21.89]
* lspA (SMU_853): putative lipoprotein signal peptidase [K03101; EC 3.4.23.36]
* ffh (SMU_1060): signal recognition particle protein subunit, Ffh [K03106; EC 3.6.5.4]
* ftsY (SMU_744): fused signal recognition particle receptor [K03110]
* SMU_1787c: preprotein translocase subunit YajC [K03210]
